Ascorbate and aldarate metabolism in an organism or community that the file does not name
Subsystem of Prevotella_SEED_model (itsamit/BovineGut), a genome-scale metabolic model of an organism or community that the file does not name. It holds 4 reactions and 7 genes.
The model file names no subsystems; reactions are grouped by the subsystem or pathway that their identifiers have in BiGG, VMH, KEGG or MetaCyc, so a group may be only a fragment of its pathway.

1. galactarate hydro lyase 5 dehydro 4 deoxy D glucarate forming, EC 4.2.1.42
   D-Mucic acid → H2O + 5-Dehydro-4-deoxy-D-glucarate  (cytosol_0)
   Genes: fig|6666666.670881.peg.173 or fig|6666666.670881.peg.1501 or fig|6666666.670881.peg.2656 or fig|6666666.670881.peg.1622

2. 5-Dehydro-4-deoxy-D-glucarate hydro-lyase (decarboxylating), EC 4.2.1.41
   H+ + 5-Dehydro-4-deoxy-D-glucarate → H2O + CO2 + 2,5-Dioxopentanoate  (cytosol_0)
   Genes: fig|6666666.670881.peg.442

3. rxn07493, EC 2.7.7.-, 2.7.7.69
   Phosphate + H+ + GDP-L-galactose ⇌ GDP + L-Galactose 1-phosphate  (cytosol_0)
   Genes: fig|6666666.670881.peg.1953

4. 2-Dehydro-3-deoxy-L-arabinonate hydro-lyase, EC 4.2.1.141, 4.2.1.43
   2-Dehydro-3-deoxy-L-pentonate → H2O + 2,5-Dioxopentanoate  (cytosol_0)
   Genes: fig|6666666.670881.peg.1449

Genes: fig|6666666.670881.peg.173, fig|6666666.670881.peg.1501, fig|6666666.670881.peg.2656, fig|6666666.670881.peg.1622, fig|6666666.670881.peg.442, fig|6666666.670881.peg.1953, fig|6666666.670881.peg.1449